Transport: carboxyzome in an organism or community that the file does not name
Subsystem of bigg_universe (cdanielmachado/carveme), a genome-scale metabolic model of an organism or community that the file does not name. It holds 7 reactions.
The model file names no subsystems; reactions are grouped by the subsystem or pathway that their identifiers have in BiGG, VMH, KEGG or MetaCyc, so a group may be only a fragment of its pathway.

- 2-Phosphoglycolate [carboxyzome] <=> 2-Phosphoglycolate [cytosol]. 2-phosphoglycolate transport out of the carboxyzome, no gene assigned.
- 3-Phospho-D-glycerate [carboxyzome] <=> 3-Phospho-D-glycerate [cytosol]. 3-phosphoglycerate transport out of the carboxyzome, no gene assigned.
- H2O [cytosol] <=> H2O [carboxyzome]. H2O transport into CAX (diffusion), no gene assigned.
- Bicarbonate [cytosol] <=> Bicarbonate [carboxyzome]. Bicarbonate transport to carboxyzome, no gene assigned.
- H+ [cytosol] <=> H+ [carboxyzome]. Proton transport to carboxysome via diffusion, no gene assigned.
- O2 [cytosol] <=> O2 [carboxyzome]. Oxygen transport into the carboxyzome via diffusion, no gene assigned.
- D-Ribulose 1,5-bisphosphate [cytosol] <=> D-Ribulose 1,5-bisphosphate [carboxyzome]. Ribulose-1,5-bisphosphatase transport into the carboxyzome, no gene assigned.